A KEGG organism pathway
Organism: Bipolaris sorokiniana (Eukaryotes > Fungi > Ascomycetes > Dothideomycetes) (part 10 of 11)
Derived from the reference map by orthology, which does not show that the pathway is active here.

Further reactions
- O-Alkylglycerone phosphate <=> 1-Alkyl-sn-glycero-3-phosphate. 1-Alkyl-sn-glycero-3-phosphate + NADP+ <=> O-Alkylglycerone phosphate + NADPH + H+ (R04360, EC 1.1.1.101). Catalysed by 1-acylglycerone phosphate reductase: COCSADRAFT_130325, COCSADRAFT_81667.
- 2-Acetyl-1-alkyl-sn-glycero-3-phosphocholine <=> 1-Organyl-2-lyso-sn-glycero-3-phosphocholine. Acetyl-CoA + 1-Organyl-2-lyso-sn-glycero-3-phosphocholine <=> CoA + 2-Acetyl-1-alkyl-sn-glycero-3-phosphocholine (R03437, EC 2.3.1.67). Catalysed by lysophospholipid acyltransferase: COCSADRAFT_188292.
- 1-Organyl-2-lyso-sn-glycero-3-phosphocholine <=> 1-Radyl-2-acyl-sn-glycero-3-phosphocholine. 1-Radyl-2-acyl-sn-glycero-3-phosphocholine + H2O <=> 1-Organyl-2-lyso-sn-glycero-3-phosphocholine + Carboxylate (R07387, EC 3.1.1.4). Catalysed by TAG lipase / steryl ester hydrolase / phospholipase A2 / LPA acyltransferase: COCSADRAFT_309890; cytosolic phospholipase A2: COCSADRAFT_121006.
- 2-Acetyl-1-alkyl-sn-glycero-3-phosphocholine <=> 1-Organyl-2-lyso-sn-glycero-3-phosphocholine. 2-Acetyl-1-alkyl-sn-glycero-3-phosphocholine + H2O <=> 1-Organyl-2-lyso-sn-glycero-3-phosphocholine + Acetate (R04452, EC 3.1.1.47). Catalysed by platelet-activating factor acetylhydrolase: COCSADRAFT_152027, COCSADRAFT_34274, COCSADRAFT_40709; platelet-activating factor acetylhydrolase IB subunit alpha: COCSADRAFT_133714.
- 1,2-Diacyl-sn-glycerol <=> Triacylglycerol. Phospholipid + 1,2-Diacyl-sn-glycerol <=> Lysophospholipid + Triacylglycerol (R05333, EC 2.3.1.158). Catalysed by phospholipid:diacylglycerol acyltransferase: COCSADRAFT_158418.
- 1,2-Diacyl-sn-glycerol <=> Phosphatidate. CTP + 1,2-Diacyl-sn-glycerol <=> CDP + Phosphatidate (R09944, EC 2.7.1.174). Catalysed by diacylglycerol kinase (CTP): COCSADRAFT_178032.
- N-Acetyl-D-glucosamine 6-phosphate <=> D-Glucosamine 6-phosphate. N-Acetyl-D-glucosamine 6-phosphate + H2O <=> D-Glucosamine 6-phosphate + Acetate (R02059, EC 3.5.1.25). Catalysed by N-acetylglucosamine-6-phosphate deacetylase: COCSADRAFT_181290, COCSADRAFT_97698.
- cis-4-Hydroxy-D-proline <=> 1-Pyrroline-4-hydroxy-2-carboxylate. cis-4-Hydroxy-D-proline + Oxygen <=> 1-Pyrroline-4-hydroxy-2-carboxylate + Hydrogen peroxide (R04221, EC 1.4.3.3). Catalysed by D-amino-acid oxidase: COCSADRAFT_100696, COCSADRAFT_166933.
- 3-(Methylthio)propanoate <=> 1,2-Dihydroxy-5-(methylthio)pent-1-en-3-one. 1,2-Dihydroxy-5-(methylthio)pent-1-en-3-one + Oxygen <=> 3-(Methylthio)propanoate + Formate + CO (R07363, EC 1.13.11.53). Catalysed by 1,2-dihydroxy-3-keto-5-methylthiopentene dioxygenase: COCSADRAFT_292464.
- Ethylene oxide <=> Ethylene glycol. Ethylene oxide + H2O <=> Ethylene glycol (R05842, EC 3.3.2.10). Catalysed by soluble epoxide hydrolase / lipid-phosphate phosphatase: COCSADRAFT_329080, COCSADRAFT_37209.
- Methanol <=> Formaldehyde. Methanol + Oxygen <=> Formaldehyde + Hydrogen peroxide (R00608, EC 1.1.3.13). Catalysed by alcohol oxidase: COCSADRAFT_188647, COCSADRAFT_88742.
- Phytic acid <=> D-myo-Inositol 1,2,4,5,6-pentakisphosphate. Phytic acid + H2O <=> D-myo-Inositol 1,2,4,5,6-pentakisphosphate + Orthophosphate (R03371, EC 3.1.3.8). Catalysed by 3-phytase: COCSADRAFT_135782.
- Phytic acid <=> 1-Diphosinositol pentakisphosphate. ATP + Phytic acid <=> ADP + 1-Diphosinositol pentakisphosphate (R05799, EC 2.7.4.24). Catalysed by inositol-hexakisphosphate/diphosphoinositol-pentakisphosphate 1-kinase: COCSADRAFT_124057.
- 1-Diphosinositol pentakisphosphate <=> 1D-myo-Inositol 1,5-bis(diphosphate) 2,3,4,6-tetrakisphosphate. ATP + 1-Diphosinositol pentakisphosphate <=> ADP + 1D-myo-Inositol 1,5-bis(diphosphate) 2,3,4,6-tetrakisphosphate (R10548, EC 2.7.4.21). Catalysed by inositol-hexakisphosphate 5-kinase: COCSADRAFT_123209.
- Phytic acid <=> 5-PP-InsP5. ATP + Phytic acid <=> ADP + 5-PP-InsP5 (R09087, EC 2.7.4.21). Catalysed by inositol-hexakisphosphate 5-kinase: COCSADRAFT_123209.
- 5-PP-InsP5 <=> 1D-myo-Inositol 1,5-bis(diphosphate) 2,3,4,6-tetrakisphosphate. ATP + 5-PP-InsP5 <=> ADP + 1D-myo-Inositol 1,5-bis(diphosphate) 2,3,4,6-tetrakisphosphate (R08964, EC 2.7.4.24). Catalysed by inositol-hexakisphosphate/diphosphoinositol-pentakisphosphate 1-kinase: COCSADRAFT_124057.
- 1-Acylglycerol <=> 1,2-Diacyl-sn-glycerol. Acyl-CoA + 1-Acylglycerol <=> CoA + 1,2-Diacyl-sn-glycerol (R03755, EC 2.3.1.22). Catalysed by 2-acylglycerol O-acyltransferase 2: COCSADRAFT_183068.
- 1-Acylglycerol <=> 1,2-Diacyl-sn-glycerol. 2,3-Dehydroacyl-CoA + 1-Acylglycerol <=> CoA + 1,2-Diacyl-sn-glycerol (R03756, EC 2.3.1.22). Catalysed by 2-acylglycerol O-acyltransferase 2: COCSADRAFT_183068.
- Lactosylceramide <=> Globotriaosylceramide. H2O + Globotriaosylceramide <=> D-Galactose + Lactosylceramide (R05961, EC 3.2.1.22). Catalysed by alpha-galactosidase: COCSADRAFT_134014, COCSADRAFT_136317, COCSADRAFT_174714, COCSADRAFT_27614.
- Globotriaosylceramide <=> Globoside. H2O + Globoside <=> N-Acetyl-D-galactosamine + Globotriaosylceramide (R05963, EC 3.2.1.52). Catalysed by hexosaminidase: COCSADRAFT_185520, COCSADRAFT_33675, COCSADRAFT_90769.
- GM3 <=> GM2. GM2 + H2O <=> GM3 + N-Acetyl-D-galactosamine (R06004, EC 3.2.1.52). Catalysed by hexosaminidase: COCSADRAFT_185520, COCSADRAFT_33675, COCSADRAFT_90769.
- Pectate <=> D-Galacturonate. Pectate + H2O <=> D-Galacturonate + Pectate (R01982, EC 3.2.1.15, 3.2.1.67). Catalysed by polygalacturonase: COCSADRAFT_199037, COCSADRAFT_202699; galacturan 1,4-alpha-galacturonidase: COCSADRAFT_210197, COCSADRAFT_356026.
- Pectate <=> 4-(4-Deoxy-alpha-D-gluc-4-enuronosyl)-D-galacturonate. Pectate <=> 4-(4-Deoxy-alpha-D-gluc-4-enuronosyl)-D-galacturonate + Pectate (R02361, EC 4.2.2.2). Catalysed by pectate lyase: COCSADRAFT_106936, COCSADRAFT_164043, COCSADRAFT_272567; pectate lyase: COCSADRAFT_104236, COCSADRAFT_117043, COCSADRAFT_149498, COCSADRAFT_342003, COCSADRAFT_39072.
- Phosphatidylethanolamine <=> Phosphatidate. Phosphatidylethanolamine + H2O <=> Ethanolamine + Phosphatidate (R02051, EC 3.1.4.4). Catalysed by phospholipase D1/2: COCSADRAFT_121368, COCSADRAFT_217141, COCSADRAFT_40123.
- CDP-diacylglycerol <=> Phosphatidylglycerophosphate. CDP-diacylglycerol + sn-Glycerol 3-phosphate <=> CMP + Phosphatidylglycerophosphate (R01801, EC 2.7.8.5). Catalysed by CDP-diacylglycerol---glycerol-3-phosphate 3-phosphatidyltransferase: COCSADRAFT_34541.
- Phosphatidylglycerophosphate <=> Phosphatidylglycerol. Phosphatidylglycerophosphate + H2O <=> Phosphatidylglycerol + Orthophosphate (R02029, EC 3.1.3.27). Catalysed by phosphatidylglycerophosphatase: COCSADRAFT_116325.
- CDP-diacylglycerol + Phosphatidylglycerol <=> Cardiolipin. Phosphatidylglycerol + CDP-diacylglycerol <=> Cardiolipin + CMP (R02030, EC 2.7.8.41). Catalysed by cardiolipin synthase (CMP-forming): COCSADRAFT_34516.
- D-Glucose 6-phosphate <=> D-Glucose. ATP + D-Glucose <=> ADP + D-Glucose 6-phosphate (R00299, EC 2.7.1.1). Catalysed by hexokinase: COCSADRAFT_123900, COCSADRAFT_130382, COCSADRAFT_328020.
- D-Glucose 6-phosphate <=> D-Fructose 6-phosphate (R00771, EC 5.3.1.9). Catalysed by glucose-6-phosphate isomerase: COCSADRAFT_36190.
- D-Glucose 6-phosphate <=> 1D-myo-Inositol 3-phosphate (R07324, EC 5.5.1.4). Catalysed by myo-inositol-1-phosphate synthase: COCSADRAFT_88309.
- D-Ornithine <=> 5-Amino-2-oxopentanoic acid. D-Ornithine + H2O + Oxygen <=> 5-Amino-2-oxopentanoic acid + Ammonia + Hydrogen peroxide (R02457, EC 1.4.3.3). Catalysed by D-amino-acid oxidase: COCSADRAFT_100696, COCSADRAFT_166933.
- D-Ornithine <=> D-Arginine. D-Arginine + H2O <=> D-Ornithine + Urea (R02458, EC 3.5.3.10). Catalysed by guanidinobutyrase / D-arginase: COCSADRAFT_130195, COCSADRAFT_166138, COCSADRAFT_201983, COCSADRAFT_76254.
- Lactosylceramide <=> Glucosylceramide. Lactosylceramide + H2O <=> Glucosylceramide + D-Galactose (R03355, EC 3.2.1.23). Catalysed by beta-galactosidase: COCSADRAFT_38655.
- Lactosylceramide sulfate <=> Gangliotriaosylceramide-II3 sulfate. Gangliotriaosylceramide-II3 sulfate + H2O <=> Lactosylceramide sulfate + N-Acetyl-D-galactosamine (R12963, EC 3.2.1.52). Catalysed by hexosaminidase: COCSADRAFT_185520, COCSADRAFT_33675, COCSADRAFT_90769.
- Glutathione <=> Cys-Gly. Glutathione + H2O <=> Cys-Gly + L-Glutamate (R00494, EC 3.4.19.13). Catalysed by gamma-glutamyltranspeptidase / glutathione hydrolase: COCSADRAFT_147404, COCSADRAFT_349745.
- Cys-Gly <=> Glycine + L-Cysteine. Cys-Gly + H2O <=> L-Cysteine + Glycine (R00899, EC 3.4.13.-). Catalysed by Cys-Gly metallodipeptidase DUG1: COCSADRAFT_98899.
- Glutathione <=> (5-L-Glutamyl)-L-amino acid. Glutathione + L-Amino acid <=> Cys-Gly + (5-L-Glutamyl)-L-amino acid (R01262, EC 2.3.2.2). Catalysed by gamma-glutamyltranspeptidase / glutathione hydrolase: COCSADRAFT_147404, COCSADRAFT_349745.
- Glutathione <=> R-S-Glutathione. RX + Glutathione <=> Halide + R-S-Glutathione (R03522, EC 2.5.1.18). Catalysed by glutathione S-transferase: COCSADRAFT_109195, COCSADRAFT_123573, COCSADRAFT_157588, COCSADRAFT_175915, COCSADRAFT_267274, COCSADRAFT_39983, COCSADRAFT_40163, COCSADRAFT_41738, COCSADRAFT_90941, COCSADRAFT_92016; glutathione S-transferase kappa 1: COCSADRAFT_35747.
- R-S-Glutathione <=> R-S-Cysteinylglycine. R-S-Glutathione + H2O <=> R-S-Cysteinylglycine + L-Glutamate (R03916, EC 2.3.2.2). Catalysed by gamma-glutamyltranspeptidase / glutathione hydrolase: COCSADRAFT_147404, COCSADRAFT_349745.
- R-S-Cysteinylglycine <=> S-Substituted L-cysteine. R-S-Cysteinylglycine + H2O <=> S-Substituted L-cysteine + Glycine (R04951, EC 3.4.13.-). Catalysed by Cys-Gly metallodipeptidase DUG1: COCSADRAFT_98899.
- Glutathione disulfide <=> Glutathione. 2 Glutathione + NADP+ <=> Glutathione disulfide + NADPH + H+ (R00115, EC 1.8.1.7). Catalysed by glutathione reductase (NADPH): COCSADRAFT_100341.
- Glutathione <=> 5-Oxoproline + Cys-Gly. Glutathione <=> Cys-Gly + 5-Oxoproline (R11861, EC 4.3.2.7). Catalysed by glutathione-specific gamma-glutamylcyclotransferase: COCSADRAFT_359205.
- Glutathione disulfide <=> Glutathione. 2 Glutathione + ROOH <=> Glutathione disulfide + H2O + ROH (R12578, EC 1.11.1.27). Catalysed by glutaredoxin/glutathione-dependent peroxiredoxin: COCSADRAFT_35542, COCSADRAFT_84739.
- Dolichyl diphosphate <=> Dolichyl phosphate. Dolichyl diphosphate + H2O <=> Dolichyl phosphate + Orthophosphate (R01004, EC 3.6.1.43). Catalysed by dolichyldiphosphatase: COCSADRAFT_41036.
- Nitroalkane <=> Nitrite. Ethylnitronate + Oxygen + Reduced FMN <=> Acetaldehyde + Nitrite + FMN + H2O (R00025, EC 1.13.12.16). Catalysed by nitronate monooxygenase: COCSADRAFT_35333.
- Peptide <=> L-Proline. Peptide + H2O <=> L-Proline + Peptide (R00135, EC 3.4.11.5). Catalysed by proline iminopeptidase: COCSADRAFT_164648.
- P1,P3-Bis(5'-adenosyl) triphosphate <=> ADP. P1,P3-Bis(5'-adenosyl) triphosphate + H2O <=> ADP + AMP (R00187, EC 3.6.1.29). Catalysed by bis(5'-adenosyl)-triphosphatase: COCSADRAFT_36151.
- 4-Hydroxy-2-oxoglutarate <=> Glyoxylate. 4-Hydroxy-2-oxoglutarate <=> Pyruvate + Glyoxylate (R00470, EC 4.1.3.16). Catalysed by 4-hydroxy-2-oxoglutarate aldolase: COCSADRAFT_271752, COCSADRAFT_33387, COCSADRAFT_335849.
- L-Asparagine <=> L-Aspartate. L-Asparagine + H2O <=> L-Aspartate + Ammonia (R00485, EC 3.5.1.1). Catalysed by L-asparaginase: COCSADRAFT_32506, COCSADRAFT_37115, COCSADRAFT_86480.
- Formamide <=> Ammonia. Formamide + H2O <=> Formate + Ammonia (R00524, EC 3.5.1.49). Catalysed by formamidase: COCSADRAFT_83995.
- Nitrile <=> Ammonia. Nitrile + 2 H2O <=> Carboxylate + Ammonia (R00540, EC 3.5.5.1). Catalysed by nitrilase: COCSADRAFT_185997, COCSADRAFT_33012, COCSADRAFT_37338, COCSADRAFT_41693.
- L-Asparagine <=> L-Aspartate. ATP + L-Aspartate + L-Glutamine + H2O <=> AMP + Diphosphate + L-Asparagine + L-Glutamate (R00578, EC 6.3.5.4). Catalysed by asparagine synthase (glutamine-hydrolysing): COCSADRAFT_288693, COCSADRAFT_40509.
- ITP <=> IDP. ITP + H2O <=> IDP + Orthophosphate (R00719, EC 3.6.1.5). Catalysed by Golgi apyrase: COCSADRAFT_214433.
- IDP <=> IMP. IDP + H2O <=> IMP + Orthophosphate (R00961, EC 3.6.1.5). Catalysed by Golgi apyrase: COCSADRAFT_214433.
- ITP <=> IMP. ITP + H2O <=> IMP + Diphosphate (R00720, EC 3.6.1.66). Catalysed by XTP/dITP diphosphohydrolase: COCSADRAFT_292260.
- ITP <=> IDP. ATP + IDP <=> ADP + ITP (R00722, EC 2.7.4.6). Catalysed by nucleoside-diphosphate kinase: COCSADRAFT_23633.
- Ethanol <=> Acetaldehyde. Ethanol + NADP+ <=> Acetaldehyde + NADPH + H+ (R00746, EC 1.1.1.2). Catalysed by alcohol dehydrogenase (NADP+): COCSADRAFT_166068, COCSADRAFT_37699, COCSADRAFT_37834.
- Ethanol <=> Acetaldehyde. Ethanol + NAD+ <=> Acetaldehyde + NADH + H+ (R00754, EC 1.1.1.1). Catalysed by S-(hydroxymethyl)glutathione dehydrogenase / alcohol dehydrogenase: COCSADRAFT_128373; alcohol dehydrogenase, propanol-preferring: COCSADRAFT_102345, COCSADRAFT_105805, COCSADRAFT_169041, COCSADRAFT_31931, COCSADRAFT_341489, COCSADRAFT_91429.
- 2-(alpha-Hydroxyethyl)thiamine diphosphate <=> Acetaldehyde. Acetaldehyde + Thiamin diphosphate <=> 2-(alpha-Hydroxyethyl)thiamine diphosphate (R00755, EC 4.1.1.1). Catalysed by pyruvate decarboxylase: COCSADRAFT_165047, COCSADRAFT_79977.
- Mannitol <=> D-Fructose. Mannitol + NAD+ <=> D-Fructose + NADH + H+ (R00868, EC 1.1.1.67). Catalysed by mannitol 2-dehydrogenase: COCSADRAFT_41263.
- D-Sorbitol <=> D-Fructose. D-Sorbitol + NAD+ <=> D-Fructose + NADH + H+ (R00875, EC 1.1.1.14). Catalysed by L-iditol 2-dehydrogenase: COCSADRAFT_200000, COCSADRAFT_32051.
- Dolichyl phosphate D-mannose <=> GDP-mannose + Dolichyl phosphate. GDP-mannose + Dolichyl phosphate <=> GDP + Dolichyl phosphate D-mannose (R01009, EC 2.4.1.83). Catalysed by dolichol-phosphate mannosyltransferase: COCSADRAFT_39915; dolichol phosphate-mannose biosynthesis regulatory protein: COCSADRAFT_308878; dolichol-phosphate mannosyltransferase subunit 3: COCSADRAFT_97908.
- D-Ribose <=> D-Ribose 5-phosphate. ATP + D-Ribose <=> ADP + D-Ribose 5-phosphate (R01051, EC 2.7.1.15). Catalysed by ribokinase: COCSADRAFT_285070.
- ADP-ribose <=> D-Ribose 5-phosphate. ADP-ribose + H2O <=> AMP + D-Ribose 5-phosphate (R01054, EC 3.6.1.13, 3.6.1.-). Catalysed by ADP-ribose diphosphatase: COCSADRAFT_166070, COCSADRAFT_37660.
- Nicotinamide-beta-riboside <=> Nicotinamide. Nicotinamide-beta-riboside + H2O <=> Nicotinamide + D-Ribose (R01273, EC 3.2.2.3). Catalysed by uridine nucleosidase: COCSADRAFT_40171.
- 2-Oxosuccinamate <=> Oxaloacetate. 2-Oxosuccinamate + H2O <=> Oxaloacetate + Ammonia (R00348, EC 3.5.1.3). Catalysed by omega-amidase: COCSADRAFT_40718.
- Acyl-[acyl-carrier protein] <=> trans-2,3-Dehydroacyl-[acyl-carrier protein]. Acyl-[acyl-carrier protein] + NADP+ <=> trans-2,3-Dehydroacyl-[acyl-carrier protein] + NADPH + H+ (R01404, EC 1.3.1.-). Catalysed by fatty acid synthase subunit beta, fungi type: COCSADRAFT_235908; mitochondrial enoyl-[acyl-carrier protein] reductase / trans-2-enoyl-CoA reductase: COCSADRAFT_236653.
- Formamide <=> Hydrogen cyanide. Formamide <=> Hydrogen cyanide + H2O (R01408, EC 4.2.1.66). Catalysed by cyanide hydratase: COCSADRAFT_192293.
- 1,4-beta-D-Xylan <=> D-Xylose. D-Xylose + 1,4-beta-D-Xylan <=> 1,4-beta-D-Xylan + H2O (R01433, EC 3.2.1.37). Catalysed by xylan 1,4-beta-xylosidase: COCSADRAFT_86501; xylan 1,4-beta-xylosidase: COCSADRAFT_181490, COCSADRAFT_182159.
- D-Arabinono-1,4-lactone <=> Dehydro-D-arabinono-1,4-lactone. D-Arabinono-1,4-lactone + Oxygen <=> Dehydro-D-arabinono-1,4-lactone + Hydrogen peroxide (R02715, EC 1.1.3.37). Catalysed by D-arabinono-1,4-lactone oxidase: COCSADRAFT_41756.
- D-Xylose <=> D-Xylonolactone. D-Xylose + NADP+ <=> D-Xylonolactone + NADPH + H+ (R01430, EC 1.1.1.179). Catalysed by dihydrodiol dehydrogenase / D-xylose 1-dehydrogenase (NADP): COCSADRAFT_183098.
- D-Xylose <=> Xylitol. Xylitol + NADP+ <=> D-Xylose + NADPH + H+ (R01431, EC 1.1.1.307, 1.1.1.431). Catalysed by D-xylose reductase: COCSADRAFT_90781.
- D-Xylose <=> Xylitol. Xylitol + NAD+ <=> D-Xylose + NADH + H+ (R09477, EC 1.1.1.307, 1.1.1.430). Catalysed by D-xylose reductase: COCSADRAFT_90781.
- Deoxycytidine <=> dCMP. dCMP + H2O <=> Deoxycytidine + Orthophosphate (R01664, EC 3.1.3.5, 3.1.3.89). Catalysed by 5'-nucleotidase: COCSADRAFT_79640; 5'/3'-nucleotidase: COCSADRAFT_32652; 5'-deoxynucleotidase: COCSADRAFT_172510.
- Pyridoxal <=> Pyridoxine. Pyridoxine + NADP+ <=> Pyridoxal + NADPH + H+ (R01708, EC 1.1.1.65). Catalysed by pyridoxine 4-dehydrogenase: COCSADRAFT_39381.
- Pyridoxal <=> Pyridoxamine. Pyridoxamine + H2O + Oxygen <=> Pyridoxal + Ammonia + Hydrogen peroxide (R01710, EC 1.4.3.5). Catalysed by pyridoxamine 5'-phosphate oxidase: COCSADRAFT_32631, COCSADRAFT_78636.
- Pyridoxal <=> Pyridoxine. Pyridoxine + Oxygen <=> Pyridoxal + Hydrogen peroxide (R01711, EC 1.4.3.5). Catalysed by pyridoxamine 5'-phosphate oxidase: COCSADRAFT_32631, COCSADRAFT_78636.
- O-Acetyl-L-homoserine <=> L-Homoserine. Acetyl-CoA + L-Homoserine <=> CoA + O-Acetyl-L-homoserine (R01776, EC 2.3.1.31). Catalysed by homoserine O-acetyltransferase/O-succinyltransferase: COCSADRAFT_37317.
- Quinate <=> 3-Dehydroquinate. Quinate + NAD+ <=> 3-Dehydroquinate + NADH + H+ (R01872, EC 1.1.1.24). Catalysed by quinate dehydrogenase: COCSADRAFT_107251.
- ADP-ribose <=> alpha-D-Ribose 1-phosphate. ADP-ribose + H2O <=> alpha-D-Ribose 1-phosphate + AMP (R01885, EC 3.6.1.21). Catalysed by ADP-sugar diphosphatase: COCSADRAFT_37531.
- D-Glucosamine <=> D-Glucosamine 6-phosphate. ATP + D-Glucosamine <=> ADP + D-Glucosamine 6-phosphate (R01961, EC 2.7.1.1). Catalysed by hexokinase: COCSADRAFT_123900, COCSADRAFT_130382, COCSADRAFT_328020.
- D-Glucosamine <=> D-Glucosaminide. D-Glucosamine + D-Glucosaminide <=> D-Glucosaminide + H2O (R01966, EC 3.2.1.165). Catalysed by exo-1,4-beta-D-glucosaminidase: COCSADRAFT_136281.
- O-Acetyl-L-homoserine <=> L-Homocysteine. O-Acetyl-L-homoserine + Thiosulfate + Thioredoxin + H+ <=> L-Homocysteine + Sulfite + Thioredoxin disulfide + Acetate (R02026). Catalysed by cystathionine gamma-synthase: COCSADRAFT_33618.
- Imidazole-4-acetaldehyde <=> Imidazole-4-acetate. Imidazole-4-acetaldehyde + NAD+ + H2O <=> Imidazole-4-acetate + NADH + H+ (R04065, EC 1.2.1.3). Catalysed by aldehyde dehydrogenase (NAD+): COCSADRAFT_116875, COCSADRAFT_131194, COCSADRAFT_157857, COCSADRAFT_159481, COCSADRAFT_159504, COCSADRAFT_176750, COCSADRAFT_183174, COCSADRAFT_23003, COCSADRAFT_28936, COCSADRAFT_30293.
- N-Methylhistamine <=> Methylimidazole acetaldehyde. N-Methylhistamine + H2O + Oxygen <=> Methylimidazole acetaldehyde + Ammonia + Hydrogen peroxide (R04674, EC 1.4.3.4). Catalysed by monoamine oxidase: COCSADRAFT_94107.
- D-Mannitol 1-phosphate <=> D-Fructose 6-phosphate. D-Mannitol 1-phosphate + NAD+ <=> D-Fructose 6-phosphate + NADH + H+ (R00758, EC 1.1.1.17). Catalysed by mannitol-1-phosphate 5-dehydrogenase: COCSADRAFT_36111.
- 5alpha-Pregnane-3,20-dione <=> Progesterone. 5alpha-Pregnane-3,20-dione + NADP+ <=> Progesterone + NADPH + H+ (R02208, EC 1.3.1.22). Catalysed by 3-oxo-5-alpha-steroid 4-dehydrogenase 3 / polyprenol reductase: COCSADRAFT_40094.
- Arachidonate <=> Phosphatidylcholine. Phosphatidylcholine + H2O <=> 1-Acyl-sn-glycero-3-phosphocholine + Arachidonate (R01317, EC 3.1.1.4). Catalysed by TAG lipase / steryl ester hydrolase / phospholipase A2 / LPA acyltransferase: COCSADRAFT_309890; cytosolic phospholipase A2: COCSADRAFT_121006.
- 14,15-EET <=> 14,15-DHET. 14,15-EET + H2O <=> 14,15-DHET (R07108, EC 3.3.2.10). Catalysed by soluble epoxide hydrolase / lipid-phosphate phosphatase: COCSADRAFT_329080, COCSADRAFT_37209.
- 11,12-EET <=> 11,12-DHET. 11,12-EET + H2O <=> 11,12-DHET (R07109, EC 3.3.2.10). Catalysed by soluble epoxide hydrolase / lipid-phosphate phosphatase: COCSADRAFT_329080, COCSADRAFT_37209.
- 8,9-EET <=> 8,9-DHET. 8,9-EET + H2O <=> 8,9-DHET (R07110, EC 3.3.2.10). Catalysed by soluble epoxide hydrolase / lipid-phosphate phosphatase: COCSADRAFT_329080, COCSADRAFT_37209.
- 5,6-EET <=> 5,6-DHET. 5,6-EET + H2O <=> 5,6-DHET (R07111, EC 3.3.2.10). Catalysed by soluble epoxide hydrolase / lipid-phosphate phosphatase: COCSADRAFT_329080, COCSADRAFT_37209.
- Nicotinamide-beta-riboside <=> Nicotinamide. Nicotinamide-beta-riboside + Orthophosphate <=> Nicotinamide + alpha-D-Ribose 1-phosphate (R02294, EC 2.4.2.1). Catalysed by purine-nucleoside phosphorylase: COCSADRAFT_34304.
- Nicotinamide-beta-riboside <=> Nicotinamide D-ribonucleotide. Nicotinamide D-ribonucleotide + H2O <=> Nicotinamide-beta-riboside + Orthophosphate (R02323, EC 3.1.3.5, 3.1.3.-). Catalysed by 5'-nucleotidase: COCSADRAFT_79640; 5'/3'-nucleotidase: COCSADRAFT_32652; IMP and pyridine-specific 5'-nucleotidase: COCSADRAFT_149090; pyrimidine and pyridine-specific 5'-nucleotidase: COCSADRAFT_38277.
- Nicotinamide D-ribonucleotide <=> NAD+. NAD+ + H2O <=> AMP + Nicotinamide D-ribonucleotide (R00103, EC 3.6.1.22). Catalysed by NAD+ diphosphatase: COCSADRAFT_81690.
- Nicotinamide D-ribonucleotide <=> NAD+. ATP + Nicotinamide D-ribonucleotide <=> Diphosphate + NAD+ (R00137, EC 2.7.7.1, 2.7.7.18). Catalysed by nicotinamide mononucleotide adenylyltransferase: COCSADRAFT_322974; nicotinamide-nucleotide adenylyltransferase: COCSADRAFT_223172.
- Nicotinamide-beta-riboside <=> Nicotinamide D-ribonucleotide. ATP + Nicotinamide-beta-riboside <=> ADP + Nicotinamide D-ribonucleotide (R02324, EC 2.7.1.22). Catalysed by nicotinamide/nicotinate riboside kinase: COCSADRAFT_90395.
- L-Rhamnofuranose <=> L-Rhamnono-1,4-lactone. L-Rhamnofuranose + NAD+ <=> L-Rhamnono-1,4-lactone + NADH + H+ (R03942, EC 1.1.1.173). Catalysed by L-rhamnose 1-dehydrogenase: COCSADRAFT_40878.
- L-Rhamnono-1,4-lactone <=> L-Rhamnonate. L-Rhamnono-1,4-lactone + H2O <=> L-Rhamnonate (R03772, EC 3.1.1.65). Catalysed by L-rhamnono-1,4-lactonase: COCSADRAFT_253042.
- 2-Dehydro-3-deoxy-L-rhamnonate <=> (S)-Lactaldehyde. 2-Dehydro-3-deoxy-L-rhamnonate <=> (S)-Lactaldehyde + Pyruvate (R02261, EC 4.1.2.53). Catalysed by 2-keto-3-deoxy-L-rhamnonate aldolase: COCSADRAFT_37501.
- Deoxycytidine <=> Deoxyuridine. Deoxycytidine + H2O <=> Deoxyuridine + Ammonia (R02485, EC 3.5.4.5). Catalysed by cytidine deaminase: COCSADRAFT_119604.
- Deoxyuridine <=> dUMP. dUMP + H2O <=> Deoxyuridine + Orthophosphate (R02102, EC 3.1.3.5, 3.1.3.89). Catalysed by 5'-nucleotidase: COCSADRAFT_79640; 5'/3'-nucleotidase: COCSADRAFT_32652; 5'-deoxynucleotidase: COCSADRAFT_172510.
- Deoxyuridine <=> Uracil. Deoxyuridine + Orthophosphate <=> Uracil + 2-Deoxy-D-ribose 1-phosphate (R02484, EC 2.4.2.1). Catalysed by purine-nucleoside phosphorylase: COCSADRAFT_34304.
- Cinnamoyl-CoA <=> trans-Cinnamate. ATP + trans-Cinnamate + CoA <=> AMP + Diphosphate + Cinnamoyl-CoA (R02255, EC 6.2.1.12). Catalysed by 4-coumarate--CoA ligase: COCSADRAFT_113032, COCSADRAFT_122401, COCSADRAFT_172195, COCSADRAFT_192142, COCSADRAFT_206639, COCSADRAFT_262070, COCSADRAFT_301494, COCSADRAFT_32156.
- (R)-Lactaldehyde <=> Methylglyoxal. (R)-Lactaldehyde + NAD+ <=> Methylglyoxal + NADH + H+ (R02527, EC 1.1.1.79). Catalysed by glyoxylate/hydroxypyruvate reductase: COCSADRAFT_32351.
- (R)-S-Lactoylglutathione <=> Methylglyoxal. (R)-S-Lactoylglutathione <=> Glutathione + Methylglyoxal (R02530, EC 4.4.1.5). Catalysed by lactoylglutathione lyase: COCSADRAFT_36917, COCSADRAFT_80098.
- Prostaglandin F2alpha <=> Prostaglandin E2. Prostaglandin F2alpha + NADP+ <=> Prostaglandin E2 + NADPH + H+ (R02581, EC 1.1.1.184, 1.1.1.189). Catalysed by carbonyl reductase 1: COCSADRAFT_105489, COCSADRAFT_347261.
- N-Trimethyl-2-aminoethylphosphonate <=> CMP-N-trimethyl-2-aminoethylphosphonate. CTP + N-Trimethyl-2-aminoethylphosphonate <=> Diphosphate + CMP-N-trimethyl-2-aminoethylphosphonate (R02590, EC 2.7.7.15). Catalysed by choline-phosphate cytidylyltransferase: COCSADRAFT_222827.
- beta-D-Fructose 6-phosphate <=> alpha-D-Glucose 6-phosphate. alpha-D-Glucose 6-phosphate <=> beta-D-Fructose 6-phosphate (R02740, EC 5.3.1.9). Catalysed by glucose-6-phosphate isomerase: COCSADRAFT_36190.
- 2-Deoxy-D-ribose 5-phosphate <=> D-Glyceraldehyde 3-phosphate. 2-Deoxy-D-ribose 5-phosphate <=> D-Glyceraldehyde 3-phosphate + Acetaldehyde (R01066, EC 4.1.2.4). Catalysed by deoxyribose-phosphate aldolase: COCSADRAFT_114770.
- 2-Deoxy-D-ribose 5-phosphate <=> Deoxyribose. 2-Deoxy-D-ribose 5-phosphate + ADP <=> Deoxyribose + ATP (R02750, EC 2.7.1.15). Catalysed by ribokinase: COCSADRAFT_285070.
- 3-Oxoacyl-[acyl-carrier protein] <=> (3R)-3-Hydroxyacyl-[acyl-carrier protein]. (3R)-3-Hydroxyacyl-[acyl-carrier protein] + NADP+ <=> 3-Oxoacyl-[acyl-carrier protein] + NADPH + H+ (R02767, EC 1.1.1.100). Catalysed by 3-oxoacyl-[acyl-carrier protein] reductase: COCSADRAFT_149306, COCSADRAFT_40154.
- XTP <=> Xanthosine 5'-phosphate. XTP + H2O <=> Xanthosine 5'-phosphate + Diphosphate (R02720, EC 3.6.1.66). Catalysed by XTP/dITP diphosphohydrolase: COCSADRAFT_292260.
- 5-Hydroxyindoleacetaldehyde <=> Serotonin. Serotonin + H2O + Oxygen <=> 5-Hydroxyindoleacetaldehyde + Ammonia + Hydrogen peroxide (R02908, EC 1.4.3.4). Catalysed by monoamine oxidase: COCSADRAFT_94107.
- Pantetheine <=> Pantetheine 4'-phosphate. ATP + Pantetheine <=> ADP + Pantetheine 4'-phosphate (R02971, EC 2.7.1.33). Catalysed by type II pantothenate kinase: COCSADRAFT_98048.
- Leukotriene B4 <=> Leukotriene A4. Leukotriene A4 + H2O <=> Leukotriene B4 (R03057, EC 3.3.2.6). Catalysed by leukotriene-A4 hydrolase: COCSADRAFT_200756.
- 3-Mercaptolactate <=> Mercaptopyruvate. 3-Mercaptolactate + NAD+ <=> Mercaptopyruvate + NADH + H+ (R03104, EC 1.1.1.27). Catalysed by L-lactate dehydrogenase: COCSADRAFT_173504, COCSADRAFT_30982.
- O-Acetyl-L-homoserine <=> L-Cystathionine. O-Acetyl-L-homoserine + L-Cysteine <=> L-Cystathionine + Acetate (R03217, EC 2.5.1.48). Catalysed by cystathionine gamma-synthase: COCSADRAFT_33618.
- 4-Trimethylammoniobutanal <=> 4-Trimethylammoniobutanoate. 4-Trimethylammoniobutanal + NAD+ + H2O <=> 4-Trimethylammoniobutanoate + NADH + H+ (R03283, EC 1.2.1.3). Catalysed by aldehyde dehydrogenase (NAD+): COCSADRAFT_116875, COCSADRAFT_131194, COCSADRAFT_157857, COCSADRAFT_159481, COCSADRAFT_159504, COCSADRAFT_176750, COCSADRAFT_183174, COCSADRAFT_23003, COCSADRAFT_28936, COCSADRAFT_30293.
- Pseudouridine <=> Pseudouridine 5'-phosphate. ATP + Pseudouridine <=> ADP + Pseudouridine 5'-phosphate (R03315, EC 2.7.1.83). Catalysed by pseudouridylate synthase / pseudouridine kinase: COCSADRAFT_137719.
- N6,N6,N6-Trimethyl-L-lysine <=> (3S)-3-Hydroxy-N6,N6,N6-trimethyl-L-lysine. N6,N6,N6-Trimethyl-L-lysine + 2-Oxoglutarate + Oxygen <=> (3S)-3-Hydroxy-N6,N6,N6-trimethyl-L-lysine + Succinate + CO2 (R03451, EC 1.14.11.8). Catalysed by trimethyllysine dioxygenase: COCSADRAFT_163529.
- 2-Hydroxyglutarate <=> 2-Oxoglutarate. 2-Hydroxyglutarate + FAD <=> 2-Oxoglutarate + FADH2 (R03534, EC 1.1.99.2). Catalysed by 2-hydroxyglutarate dehydrogenase: COCSADRAFT_38383.
- 3'-AMP <=> Adenosine. 3'-AMP + H2O <=> Adenosine + Orthophosphate (R01562, EC 3.1.3.6). Catalysed by 5'/3'-nucleotidase: COCSADRAFT_32652.
- 3'-UMP <=> Uridine. 3'-UMP + H2O <=> Uridine + Orthophosphate (R01877, EC 3.1.3.6). Catalysed by 5'/3'-nucleotidase: COCSADRAFT_32652.
- Cyanate <=> Carbamate. Cyanate + H+ + HCO3- <=> CO2 + Carbamate (R03546, EC 4.2.1.104). Catalysed by cyanate lyase: COCSADRAFT_150416.
- Carbamate <=> Carbamoyl phosphate. ATP + Carbamate <=> ADP + Carbamoyl phosphate (R01395, EC 6.3.5.5). Catalysed by carbamoyl-phosphate synthase large subunit: COCSADRAFT_37906; carbamoyl-phosphate synthase / aspartate carbamoyltransferase: COCSADRAFT_78202.
- D-Allose 6-phosphate <=> D-Allulose 6-phosphate (R09030, EC 5.3.1.6). Catalysed by ribose 5-phosphate isomerase B: COCSADRAFT_359344.
- Linoleate <=> Phosphatidylcholine. Phosphatidylcholine + H2O <=> 1-Acyl-sn-glycero-3-phosphocholine + Linoleate (R07064, EC 3.1.1.4). Catalysed by TAG lipase / steryl ester hydrolase / phospholipase A2 / LPA acyltransferase: COCSADRAFT_309890; cytosolic phospholipase A2: COCSADRAFT_121006.
- Glutaminyl-tRNA <=> L-Glutamine. ATP + L-Glutamine + tRNA(Gln) <=> AMP + Diphosphate + Glutaminyl-tRNA (R03652, EC 6.1.1.18). Catalysed by glutaminyl-tRNA synthetase: COCSADRAFT_200946.

This pathway is Metabolic pathways - Bipolaris sorokiniana.
KEGG pathway bsc01100
